Dorea longicatena DSM 13814 (cgj-tang/MAMBO_MCMC_run): Glycerophospholipid metabolism
Organism: Dorea longicatena DSM 13814
135 reactions and 17 genes.
The model file names no subsystems; reactions are grouped by the subsystem or pathway that their identifiers have in BiGG, VMH, KEGG or MetaCyc, so a group may be only a fragment of its pathway.

1. 14-methyl-hexa-decanoyl-ACP[acyl-carrier-protein] transferase, EC 2.3.1.180
   14-methyl-hexa-decanoyl-ACP + Coenzyme A ⇌ acyl carrier protein + fa12coa,Anteiso-C17:0 CoA Anteisoheptadecanoyl-CoA  (cytosol)
   Genes: 0000000.0.peg.2015

2. 2-methylbutanoyl-CoA[acyl-carrier-protein] transferase, EC 2.3.1.180
   2-methylbutanoyl-CoA(4-) + acyl carrier protein ⇌ 2-methylbutanoyl-ACP,2-methylbutyryl-ACP + Coenzyme A  (cytosol)
   Genes: 0000000.0.peg.2015

3. 12-methyl-tetra-decanoyl-ACP[acyl-carrier-protein] transferase, EC 2.3.1.180
   12-methyl-tetra-decanoyl-ACP + Coenzyme A ⇌ acyl carrier protein + fa4coa,Anteiso-C15:0 CoA Anteisopentadecanoyl-CoA  (cytosol)
   Genes: 0000000.0.peg.2015

4. 2-methylpropionyl-CoA[acyl-carrier-protein] transferase, EC 2.3.1.180
   acyl carrier protein + isobutyryl-CoA(4-) ⇌ 2-methylpropionyl-ACP,isobutyryl-ACP + Coenzyme A  (cytosol)
   Genes: 0000000.0.peg.2015

5. 14-methyl-pentadecanoyl-ACP[acyl-carrier-protein] transferase, EC 2.3.1.180
   14-methyl-pentadecanoyl-ACP + Coenzyme A ⇌ acyl carrier protein + fa6coa,Iso-C16:0 CoA Isohexadecanoyl-CoA  (cytosol)
   Genes: 0000000.0.peg.2015

6. 15-methyl-hexa-decanoyl-ACP[acyl-carrier-protein] transferase, EC 2.3.1.180
   15-methyl-hexa-decanoyl-ACP + Coenzyme A ⇌ acyl carrier protein + fa11coa, Iso-C17:0 CoA Isoheptadecanoyl-CoA  (cytosol)
   Genes: 0000000.0.peg.2015

7. 13-methyl-tetra-decanoyl-ACP[acyl-carrier-protein] transferase, EC 2.3.1.180
   13-methyl-tetra-decanoyl-ACP + Coenzyme A ⇌ acyl carrier protein + fa3coa,Iso-C15:0 CoA Isopentadecanoyl-CoA  (cytosol)
   Genes: 0000000.0.peg.2015

8. 12-methyl-tridecanoyl-ACP[acyl-carrier-protein] transferase, EC 2.3.1.180
   12-methyl-tridecanoyl-ACP + Coenzyme A ⇌ acyl carrier protein + fa1coa,Iso-C14:0 CoA Isotetradecanoyl-CoA  (cytosol)
   Genes: 0000000.0.peg.2015

9. 3-methylbutanoyl-CoA[acyl-carrier-protein] transferase, EC 2.3.1.180
   acyl carrier protein + Isovaleryl-CoA ⇌ 3-methylbutanoyl-ACP,isovaleryl-ACP + Coenzyme A  (cytosol)
   Genes: 0000000.0.peg.2015

10. hexadecanoyl-ACP[acyl-carrier-protein] transferase, EC 2.3.1.180
   Coenzyme A + Palmitoyl-ACP (n-C16:0ACP) ⇌ acyl carrier protein + Palmitoyl-CoA (n-C16:0CoA)  (cytosol)
   Genes: 0000000.0.peg.2015

11. stearyl-ACP[acyl-carrier-protein] transferase, EC 2.3.1.180
   Coenzyme A + Octadecanoyl-ACP (n-C18:0ACP) ⇌ acyl carrier protein + Stearoyl-CoA (n-C18:0CoA)  (cytosol)
   Genes: 0000000.0.peg.2015

12. tetradecanoyl-ACP[acyl-carrier-protein] transferase, EC 2.3.1.180
   Coenzyme A + Myristoyl-ACP (n-C14:0ACP) ⇌ acyl carrier protein + Tetradecanoyl-CoA (n-C14:0CoA)  (cytosol)
   Genes: 0000000.0.peg.2015

13. myristoyl-1-acylglycerol-3-phosphate O-acyltransferase, EC 2.3.1.51
   1-tetradecanoyl-sn-glycerol 3-phosphate + Tetradecanoyl-CoA (n-C14:0CoA) → Coenzyme A + 1,2-ditetradecanoyl-sn-glycerol 3-phosphate  (cytosol)
   Genes: 0000000.0.peg.816 or 0000000.0.peg.993

14. CDP-diacylglycerol synthetase (n-C14:0), EC 2.7.7.41
   CTP + proton + 1,2-ditetradecanoyl-sn-glycerol 3-phosphate → CDP-1,2-ditetradecanoylglycerol + Diphosphate  (cytosol)
   Genes: 0000000.0.peg.751

15. Phosphatidylglycerol synthase (n-C14:0), EC 2.7.8.5
   CDP-1,2-ditetradecanoylglycerol + Glycerol 3-phosphate → CMP + proton + Phosphatidylglycerophosphate (ditetradecanoyl, n-C14:0)  (cytosol)
   Genes: 0000000.0.peg.1029 or 0000000.0.peg.616

16. stearoyl-1-acylglycerol-3-phosphate O-acyltransferase, EC 2.3.1.51
   1-octadecanoyl-sn-glycerol 3-phosphate + Stearoyl-CoA (n-C18:0CoA) → Coenzyme A + 1,2-dioctadecanoyl-sn-glycerol 3-phosphate  (cytosol)
   Genes: 0000000.0.peg.816 or 0000000.0.peg.993

17. CDP-diacylglycerol synthetase (n-C18:0), EC 2.7.7.41
   CTP + proton + 1,2-dioctadecanoyl-sn-glycerol 3-phosphate → CDP-1,2-dioctadecanoylglycerol + Diphosphate  (cytosol)
   Genes: 0000000.0.peg.751

18. Phosphatidylglycerol synthase (n-C18:0), EC 2.7.8.5
   CDP-1,2-dioctadecanoylglycerol + Glycerol 3-phosphate → CMP + proton + Phosphatidylglycerophosphate (dioctadecanoyl, n-C18:0)  (cytosol)
   Genes: 0000000.0.peg.1029 or 0000000.0.peg.616

19. palmitoyl-1-acylglycerol-3-phosphate O-acyltransferase, EC 2.3.1.51
   1-hexadecanoyl-sn-glycerol 3-phosphate + Palmitoyl-CoA (n-C16:0CoA) → Coenzyme A + 1,2-dihexadecanoyl-sn-glycerol 3-phosphate  (cytosol)
   Genes: 0000000.0.peg.816 or 0000000.0.peg.993

20. CDP-diacylglycerol synthetase (n-C16:0), EC 2.7.7.41
   CTP + proton + 1,2-dihexadecanoyl-sn-glycerol 3-phosphate → CDP-1,2-dihexadecanoylglycerol + Diphosphate  (cytosol)
   Genes: 0000000.0.peg.751

21. Phosphatidylglycerol synthase (n-C16:0), EC 2.7.8.5
   CDP-1,2-dihexadecanoylglycerol + Glycerol 3-phosphate → CMP + proton + Phosphatidylglycerophosphate (dihexadecanoyl, n-C16:0)  (cytosol)
   Genes: 0000000.0.peg.1029 or 0000000.0.peg.616

22. isotetradecanoyl-1-acylglycerol-3-phosphate O-acyltransferase, EC 2.3.1.51
   1-isotetradecanoyl-sn-glycerol 3-phosphate (12-methyl-tridecanoyl, iso-C14) + fa1coa,Iso-C14:0 CoA Isotetradecanoyl-CoA → Coenzyme A + proton + 1,2-diisotetradecanoyl-sn-glycerol 3-phosphate (12-methyl-tridecanoyl, iso-C14)  (cytosol)
   Genes: 0000000.0.peg.816 or 0000000.0.peg.993

23. isotetradecanoyl-phosphatidate cytidylyltransferase, EC 2.7.7.41
   CTP + proton + 1,2-diisotetradecanoyl-sn-glycerol 3-phosphate (12-methyl-tridecanoyl, iso-C14) → CDP-1,2-diisotetradecanoylglycerol (12-methyl-tridecanoyl, iso-C14) + Diphosphate  (cytosol)
   Genes: 0000000.0.peg.751

24. isotetradecanoyl-CDPdiacylglycerolsn-glycerol-3-phosphate 3-phosphatidyltransferase, EC 2.7.8.5
   CDP-1,2-diisotetradecanoylglycerol (12-methyl-tridecanoyl, iso-C14) + Glycerol 3-phosphate → CMP + proton + Phosphatidylglycerophosphate (12-methyltridecanoyl, iso-C14)  (cytosol)
   Genes: 0000000.0.peg.1029 or 0000000.0.peg.616

25. isotetradecanoyl-glycerol-3-phosphate O-acyltransferase, EC 2.3.1.15
   Glycerol 3-phosphate + proton + fa1coa,Iso-C14:0 CoA Isotetradecanoyl-CoA → 1-isotetradecanoyl-sn-glycerol 3-phosphate (12-methyl-tridecanoyl, iso-C14) + Coenzyme A  (cytosol)
   Genes: 0000000.0.peg.587 and 0000000.0.peg.642

26. isopentadecanoyl-1-acylglycerol-3-phosphate O-acyltransferase, EC 2.3.1.51
   1-isopentadecanoyl-sn-glycerol 3-phosphate (13-methyl-tetradecanoyl, iso-C15) + fa3coa,Iso-C15:0 CoA Isopentadecanoyl-CoA → Coenzyme A + proton + 1,2-diisopentadecanoyl-sn-glycerol 3-phosphate (13-methyl-tetradecanoyl, iso-C15)  (cytosol)
   Genes: 0000000.0.peg.816 or 0000000.0.peg.993

27. isopentadecanoyl-phosphatidate cytidylyltransferase, EC 2.7.7.41
   CTP + proton + 1,2-diisopentadecanoyl-sn-glycerol 3-phosphate (13-methyl-tetradecanoyl, iso-C15) → CDP-1,2-diisopentadecanoylglycerol (13-methyl-tetradecanoyl, iso-C15) + Diphosphate  (cytosol)
   Genes: 0000000.0.peg.751

28. isopentadecanoyl-CDPdiacylglycerolsn-glycerol-3-phosphate 3-phosphatidyltransferase, EC 2.7.8.5
   CDP-1,2-diisopentadecanoylglycerol (13-methyl-tetradecanoyl, iso-C15) + Glycerol 3-phosphate → CMP + proton + Phosphatidylglycerophosphate (13-methyltetradecanoyl, iso-C15)  (cytosol)
   Genes: 0000000.0.peg.1029 or 0000000.0.peg.616

29. isopentadecanoyl-glycerol-3-phosphate O-acyltransferase, EC 2.3.1.15
   Glycerol 3-phosphate + proton + fa3coa,Iso-C15:0 CoA Isopentadecanoyl-CoA → 1-isopentadecanoyl-sn-glycerol 3-phosphate (13-methyl-tetradecanoyl, iso-C15) + Coenzyme A  (cytosol)
   Genes: 0000000.0.peg.587 and 0000000.0.peg.642

30. isoheptadecanoyl-1-acylglycerol-3-phosphate O-acyltransferase, EC 2.3.1.51
   1-isoheptadecanoyl-sn-glycerol 3-phosphate (15-methyl-hexadecanoyl, iso-C17) + fa11coa, Iso-C17:0 CoA Isoheptadecanoyl-CoA → Coenzyme A + 1,2-diisoheptadecanoyl-sn-glycerol 3-phosphate (15-methyl-hexadecanoyl, iso-C17)  (cytosol)
   Genes: 0000000.0.peg.816 or 0000000.0.peg.993

31. isoheptadecanoyl-phosphatidate cytidylyltransferase, EC 2.7.7.41
   CTP + proton + 1,2-diisoheptadecanoyl-sn-glycerol 3-phosphate (15-methyl-hexadecanoyl, iso-C17) → CDP-1,2-diisoheptadecanoylglycerol (15-methyl-hexadecanoyl, iso-C17) + Diphosphate  (cytosol)
   Genes: 0000000.0.peg.751

32. isoheptadecanoyl-CDPdiacylglycerolsn-glycerol-3-phosphate 3-phosphatidyltransferase, EC 2.7.8.5
   CDP-1,2-diisoheptadecanoylglycerol (15-methyl-hexadecanoyl, iso-C17) + Glycerol 3-phosphate → CMP + proton + Phosphatidylglycerophosphate (15-methyl-hexadecanoyl, iso-C17)  (cytosol)
   Genes: 0000000.0.peg.1029 or 0000000.0.peg.616

33. isoheptadecanoyl-glycerol-3-phosphate O-acyltransferase, EC 2.3.1.15
   Glycerol 3-phosphate + fa11coa, Iso-C17:0 CoA Isoheptadecanoyl-CoA → 1-isoheptadecanoyl-sn-glycerol 3-phosphate (15-methyl-hexadecanoyl, iso-C17) + Coenzyme A  (cytosol)
   Genes: 0000000.0.peg.587 and 0000000.0.peg.642

34. isohexadecanoyl-1-acylglycerol-3-phosphate O-acyltransferase, EC 2.3.1.51
   1-isohexadecanoyl-sn-glycerol 3-phosphate (14-methyl-pentadecanoyl, iso-C16) + fa6coa,Iso-C16:0 CoA Isohexadecanoyl-CoA → Coenzyme A + proton + 1,2-diisohexadecanoyl-sn-glycerol 3-phosphate (14-methyl-pentadecanoyl, iso-C16)  (cytosol)
   Genes: 0000000.0.peg.816 or 0000000.0.peg.993

35. isohexadecanoyl-phosphatidate cytidylyltransferase, EC 2.7.7.41
   CTP + proton + 1,2-diisohexadecanoyl-sn-glycerol 3-phosphate (14-methyl-pentadecanoyl, iso-C16) → CDP-1,2-diisohexadecanoylglycerol (14-methyl-pentadecanoyl, iso-C16) + Diphosphate  (cytosol)
   Genes: 0000000.0.peg.751

36. isohexadecanoyl-CDPdiacylglycerolsn-glycerol-3-phosphate 3-phosphatidyltransferase, EC 2.7.8.5
   CDP-1,2-diisohexadecanoylglycerol (14-methyl-pentadecanoyl, iso-C16) + Glycerol 3-phosphate → CMP + proton + Phosphatidylglycerophosphate (14-methylpentadecanoyl, iso-C16)  (cytosol)
   Genes: 0000000.0.peg.1029 or 0000000.0.peg.616

37. isohexadecanoyl-glycerol-3-phosphate O-acyltransferase, EC 2.3.1.15
   Glycerol 3-phosphate + proton + fa6coa,Iso-C16:0 CoA Isohexadecanoyl-CoA → 1-isohexadecanoyl-sn-glycerol 3-phosphate (14-methyl-pentadecanoyl, iso-C16) + Coenzyme A  (cytosol)
   Genes: 0000000.0.peg.587 and 0000000.0.peg.642

38. anteisopentadecanoyl-1-acylglycerol-3-phosphate O-acyltransferase, EC 2.3.1.51
   1-anteisopentadecanoyl-sn-glycerol 3-phosphate (12-methyl-tetradecanoyl, anteiso-C15) + fa4coa,Anteiso-C15:0 CoA Anteisopentadecanoyl-CoA → Coenzyme A + proton + 1,2-dianteisopentadecanoyl-sn-glycerol 3-phosphate (12-methyl-tetradecanoyl, anteiso-C15)  (cytosol)
   Genes: 0000000.0.peg.816 or 0000000.0.peg.993

39. anteisopentadecanoyl-phosphatidate cytidylyltransferase, EC 2.7.7.41
   CTP + proton + 1,2-dianteisopentadecanoyl-sn-glycerol 3-phosphate (12-methyl-tetradecanoyl, anteiso-C15) → CDP-1,2-dianteisopentadecanoylglycerol (12-methyl-tetradecanoyl, anteiso-C15) + Diphosphate  (cytosol)
   Genes: 0000000.0.peg.751

40. anteisopentadecanoyl-CDPdiacylglycerolsn-glycerol-3-phosphate 3-phosphatidyltransferase, EC 2.7.8.5
   CDP-1,2-dianteisopentadecanoylglycerol (12-methyl-tetradecanoyl, anteiso-C15) + Glycerol 3-phosphate → CMP + proton + Phosphatidylglycerophosphate (12-methyl-tetradecanoyl, anteiso-C15)  (cytosol)
   Genes: 0000000.0.peg.1029 or 0000000.0.peg.616

41. anteisopentadecanoyl-glycerol-3-phosphate O-acyltransferase, EC 2.3.1.15
   fa4coa,Anteiso-C15:0 CoA Anteisopentadecanoyl-CoA + Glycerol 3-phosphate + proton → 1-anteisopentadecanoyl-sn-glycerol 3-phosphate (12-methyl-tetradecanoyl, anteiso-C15) + Coenzyme A  (cytosol)
   Genes: 0000000.0.peg.587 and 0000000.0.peg.642

42. anteisoheptadecanoyl-1-acylglycerol-3-phosphate O-acyltransferase, EC 2.3.1.51
   1-anteisoheptadecanoyl-sn-glycerol 3-phosphate (14-methyl-hexadecanoyl, anteiso-C17) + fa12coa,Anteiso-C17:0 CoA Anteisoheptadecanoyl-CoA → Coenzyme A + 1,2-dianteisoheptadecanoyl-sn-glycerol 3-phosphate (14-methyl-hexadecanoyl, anteiso-C17)  (cytosol)
   Genes: 0000000.0.peg.816 or 0000000.0.peg.993

43. anteisoheptadecanoyl-phosphatidate cytidylyltransferase, EC 2.7.7.41
   CTP + proton + 1,2-dianteisoheptadecanoyl-sn-glycerol 3-phosphate (14-methyl-hexadecanoyl, anteiso-C17) → CDP-1,2-dianteisoheptadecanoylglycerol (14-methyl-hexadecanoyl, anteiso-C17) + Diphosphate  (cytosol)
   Genes: 0000000.0.peg.751

44. anteisoheptadecanoyl-CDPdiacylglycerolsn-glycerol-3-phosphate 3-phosphatidyltransferase, EC 2.7.8.5
   CDP-1,2-dianteisoheptadecanoylglycerol (14-methyl-hexadecanoyl, anteiso-C17) + Glycerol 3-phosphate → CMP + proton + Phosphatidylglycerophosphate (14-methyl-hexadecanoyl, anteiso-C17)  (cytosol)
   Genes: 0000000.0.peg.1029 or 0000000.0.peg.616

45. anteisoheptadecanoyl-glycerol-3-phosphate O-acyltransferase, EC 2.3.1.15
   fa12coa,Anteiso-C17:0 CoA Anteisoheptadecanoyl-CoA + Glycerol 3-phosphate → 1-anteisoheptadecanoyl-sn-glycerol 3-phosphate (14-methyl-hexadecanoyl, anteiso-C17) + Coenzyme A  (cytosol)
   Genes: 0000000.0.peg.587 and 0000000.0.peg.642

46. myristoyl-cardiolipin synthase, EC 2.7.8.-
   2 Phosphatidylglycerol (ditetradecanoyl, n-C14:0) ⇌ cardiolipin (tetratetradecanoyl, n-C14:0) + Glycerol  (cytosol)
   Genes: 0000000.0.peg.1024 or 0000000.0.peg.1765 or 0000000.0.peg.2559

47. palmitoyl-cardiolipin synthase, EC 2.7.8.-
   2 Phosphatidylglycerol (dihexadecanoyl, n-C16:0) ⇌ cardiolipin (tetrahexadecanoyl, n-C16:0) + Glycerol  (cytosol)
   Genes: 0000000.0.peg.1024 or 0000000.0.peg.1765 or 0000000.0.peg.2559

48. stearoyl-cardiolipin synthase, EC 2.7.8.-
   2 Phosphatidylglycerol (dioctadecanoyl, n-C18:0) ⇌ cardiolipin (tetraoctadecanoyl, n-C18:0) + Glycerol  (cytosol)
   Genes: 0000000.0.peg.1024 or 0000000.0.peg.1765 or 0000000.0.peg.2559

49. anteisopentadecanoyl-cardiolipin synthase, EC 2.7.8.-
   2 Phosphatidylglycerol (12-methyl-tetradecanoyl, anteiso-C15) ⇌ cardiolipin (12-methyl-tetradecanoyl, anteiso-C15) + Glycerol  (cytosol)
   Genes: 0000000.0.peg.1024 or 0000000.0.peg.1765 or 0000000.0.peg.2559

50. anteisoheptadecanoyl-cardiolipin synthase, EC 2.7.8.-
   2 Phosphatidylglycerol (14-methyl-hexadecanoyl, anteiso-C17) ⇌ cardiolipin (14-methyl-hexadecanoyl, anteiso-C17) + Glycerol  (cytosol)
   Genes: 0000000.0.peg.1024 or 0000000.0.peg.1765 or 0000000.0.peg.2559

51. isotetradecanoyl-cardiolipin synthase, EC 2.7.8.-
   2 Phosphatidylglycerol (12-methyltridecanoyl, iso-C14) ⇌ cardiolipin (12-methyl-tridecanoyl, iso-C14) + Glycerol  (cytosol)
   Genes: 0000000.0.peg.1024 or 0000000.0.peg.1765 or 0000000.0.peg.2559

52. isopentadecanoyl-cardiolipin synthase, EC 2.7.8.-
   2 Phosphatidylglycerol (13-methyltetradecanoyl, iso-C15) ⇌ cardiolipin (13-methyl-tetradecanoyl, iso-C15) + Glycerol  (cytosol)
   Genes: 0000000.0.peg.1024 or 0000000.0.peg.1765 or 0000000.0.peg.2559

53. isohexadecanoyl-cardiolipin synthase, EC 2.7.8.-
   2 Phosphatidylglycerol (14-methylpentadecanoyl, iso-C16) ⇌ cardiolipin (14-methyl-pentadecanoyl, iso-C16) + Glycerol  (cytosol)
   Genes: 0000000.0.peg.1024 or 0000000.0.peg.1765 or 0000000.0.peg.2559

54. isoheptadecanoyl-cardiolipin synthase, EC 2.7.8.-
   2 Phosphatidylglycerol (15-methyl-hexadecanoyl, iso-C17) ⇌ cardiolipin (15-methyl-hexadecanoyl, iso-C17) + Glycerol  (cytosol)
   Genes: 0000000.0.peg.1024 or 0000000.0.peg.1765 or 0000000.0.peg.2559

55. diacylglycerol kinase (n-C12:0), EC 2.7.1.107
   1,2-Diacyl-sn-glycerol (didodecanoyl, n-C12:0) + ATP → ADP + proton + 1,2-didodecanoyl-sn-glycerol 3-phosphate  (cytosol)
   Genes: 0000000.0.peg.315

56. CDP-diacylglycerol synthetase (n-C12:0), EC 2.7.7.41
   CTP + proton + 1,2-didodecanoyl-sn-glycerol 3-phosphate → CDP-1,2-didodecanoylglycerol + Diphosphate  (cytosol)
   Genes: 0000000.0.peg.751

57. Phosphatidylglycerol synthase (n-C12:0), EC 2.7.8.5
   CDP-1,2-didodecanoylglycerol + Glycerol 3-phosphate → CMP + proton + Phosphatidylglycerophosphate (didodecanoyl, n-C12:0)  (cytosol)
   Genes: 0000000.0.peg.1029 or 0000000.0.peg.616

58. diacylglycerol kinase (n-C14:0), EC 2.7.1.107
   1,2-Diacyl-sn-glycerol (ditetradecanoyl, n-C14:0) + ATP → ADP + proton + 1,2-ditetradecanoyl-sn-glycerol 3-phosphate  (cytosol)
   Genes: 0000000.0.peg.315

59. diacylglycerol kinase (n-C14:1), EC 2.7.1.107
   1,2-Diacyl-sn-glycerol (ditetradec-7-enoyl, n-C14:1) + ATP → ADP + proton + 1,2-ditetradec-7-enoyl-sn-glycerol 3-phosphate  (cytosol)
   Genes: 0000000.0.peg.315

60. CDP-diacylglycerol synthetase (n-C14:1), EC 2.7.7.41
   CTP + proton + 1,2-ditetradec-7-enoyl-sn-glycerol 3-phosphate → CDP-1,2-ditetradec-7-enoylglycerol + Diphosphate  (cytosol)
   Genes: 0000000.0.peg.751

61. Phosphatidylglycerol synthase (n-C14:1), EC 2.7.8.5
   CDP-1,2-ditetradec-7-enoylglycerol + Glycerol 3-phosphate → CMP + proton + Phosphatidylglycerophosphate (ditetradec-7-enoyl, n-C14:1)  (cytosol)
   Genes: 0000000.0.peg.1029 or 0000000.0.peg.616

62. diacylglycerol kinase (n-C16:0), EC 2.7.1.107
   1,2-Diacyl-sn-glycerol (dihexadecanoyl, n-C16:0) + ATP → ADP + proton + 1,2-dihexadecanoyl-sn-glycerol 3-phosphate  (cytosol)
   Genes: 0000000.0.peg.315

63. diacylglycerol kinase (n-C16:1), EC 2.7.1.107
   1,2-Diacyl-sn-glycerol (dihexadec-9-enoyl, n-C16:1) + ATP → ADP + proton + 1,2-dihexadec-9-enoyl-sn-glycerol 3-phosphate  (cytosol)
   Genes: 0000000.0.peg.315

64. CDP-diacylglycerol synthetase (n-C16:1), EC 2.7.7.41
   CTP + proton + 1,2-dihexadec-9-enoyl-sn-glycerol 3-phosphate → CDP-1,2-dihexadec-9-enoylglycerol + Diphosphate  (cytosol)
   Genes: 0000000.0.peg.751

65. Phosphatidylglycerol synthase (n-C16:1), EC 2.7.8.5
   CDP-1,2-dihexadec-9-enoylglycerol + Glycerol 3-phosphate → CMP + proton + Phosphatidylglycerophosphate (dihexadec-9-enoyl, n-C16:1)  (cytosol)
   Genes: 0000000.0.peg.1029 or 0000000.0.peg.616

66. diacylglycerol kinase (n-C18:0), EC 2.7.1.107
   1,2-Diacyl-sn-glycerol (dioctadecanoyl, n-C18:0) + ATP → ADP + proton + 1,2-dioctadecanoyl-sn-glycerol 3-phosphate  (cytosol)
   Genes: 0000000.0.peg.315

67. diacylglycerol kinase (n-C18:1), EC 2.7.1.107
   1,2-Diacyl-sn-glycerol (dioctadec-11-enoyl, n-C18:1) + ATP → ADP + proton + 1,2-dioctadec-11-enoyl-sn-glycerol 3-phosphate  (cytosol)
   Genes: 0000000.0.peg.315

68. CDP-diacylglycerol synthetase (n-C18:1), EC 2.7.7.41
   CTP + proton + 1,2-dioctadec-11-enoyl-sn-glycerol 3-phosphate → CDP-1,2-dioctadec-11-enoylglycerol + Diphosphate  (cytosol)
   Genes: 0000000.0.peg.751

69. Phosphatidylglycerol synthase (n-C18:1), EC 2.7.8.5
   CDP-1,2-dioctadec-11-enoylglycerol + Glycerol 3-phosphate → CMP + proton + Phosphatidylglycerophosphate (dioctadec-11-enoyl, n-C18:1)  (cytosol)
   Genes: 0000000.0.peg.1029 or 0000000.0.peg.616

70. Glycerophosphodiester phosphodiesterase (Glycerophosphocholine), EC 3.1.4.46
   sn-Glycero-3-phosphocholine + Water → Choline + Glycerol 3-phosphate + proton  (cytosol)
   Genes: 0000000.0.peg.1292 or 0000000.0.peg.2581

71. glycerol-3-phosphate acyltransferase (C12:0), EC 2.3.1.15
   Dodecanoyl-ACP (n-C12:0ACP) + Glycerol 3-phosphate → 1-acyl-sn-glycerol 3-phosphate(2-) + acyl carrier protein  (cytosol)
   Genes: 0000000.0.peg.587 and 0000000.0.peg.642

72. 1-tetradecanoyl-sn-glycerol 3-phosphate O-acyltransferase (n-C12:0), EC 2.3.1.51
   1-acyl-sn-glycerol 3-phosphate(2-) + Dodecanoyl-ACP (n-C12:0ACP) → acyl carrier protein + 1,2-didodecanoyl-sn-glycerol 3-phosphate  (cytosol)
   Genes: 0000000.0.peg.816 or 0000000.0.peg.993

73. Lysophospholipase L1 (2-acylglycerophosphotidate, n-C12:0), EC 3.1.1.5
   1-acyl-sn-glycerol 3-phosphate(2-) + Water → laurate + Glycerol 3-phosphate + proton  (cytosol)
   Genes: 0000000.0.peg.1368 or 0000000.0.peg.1512

74. glycerol-3-phosphate acyltransferase (C14:0), EC 2.3.1.15
   Glycerol 3-phosphate + Myristoyl-ACP (n-C14:0ACP) → 1-tetradecanoyl-sn-glycerol 3-phosphate + acyl carrier protein  (cytosol)
   Genes: 0000000.0.peg.587 and 0000000.0.peg.642

75. 1-tetradecanoyl-sn-glycerol 3-phosphate O-acyltransferase (n-C14:0), EC 2.3.1.51
   1-tetradecanoyl-sn-glycerol 3-phosphate + Myristoyl-ACP (n-C14:0ACP) → acyl carrier protein + 1,2-ditetradecanoyl-sn-glycerol 3-phosphate  (cytosol)
   Genes: 0000000.0.peg.816 or 0000000.0.peg.993

76. Lysophospholipase L1 (2-acylglycerophosphotidate, n-C14:0), EC 3.1.1.5
   1-tetradecanoyl-sn-glycerol 3-phosphate + Water → Glycerol 3-phosphate + proton + tetradecanoate (n-C14:0)  (cytosol)
   Genes: 0000000.0.peg.1368 or 0000000.0.peg.1512

77. glycerol-3-phosphate acyltransferase (C14:1), EC 2.3.1.15
   Glycerol 3-phosphate + cis-tetradec-7-enoyl-[acyl-carrier protein] (n-C14:1) → 1-tetradec-7-enoyl-sn-glycerol 3-phosphate + acyl carrier protein  (cytosol)
   Genes: 0000000.0.peg.587 and 0000000.0.peg.642

78. 1-tetradec-7-enoyl-sn-glycerol 3-phosphate O-acyltransferase (n-C14:1), EC 2.3.1.51
   1-tetradec-7-enoyl-sn-glycerol 3-phosphate + cis-tetradec-7-enoyl-[acyl-carrier protein] (n-C14:1) → acyl carrier protein + 1,2-ditetradec-7-enoyl-sn-glycerol 3-phosphate  (cytosol)
   Genes: 0000000.0.peg.816 or 0000000.0.peg.993

79. Lysophospholipase L1 (2-acylglycerophosphotidate, n-C14:1), EC 3.1.1.5
   1-tetradec-7-enoyl-sn-glycerol 3-phosphate + Water → Glycerol 3-phosphate + proton + tetradecenoate (n-C14:1)  (cytosol)
   Genes: 0000000.0.peg.1368 or 0000000.0.peg.1512

80. glycerol-3-phosphate acyltransferase (C16:0), EC 2.3.1.15
   Glycerol 3-phosphate + Palmitoyl-ACP (n-C16:0ACP) → 1-hexadecanoyl-sn-glycerol 3-phosphate + acyl carrier protein  (cytosol)
   Genes: 0000000.0.peg.587 and 0000000.0.peg.642

81. 1-hexadecanoyl-sn-glycerol 3-phosphate O-acyltransferase (n-C16:0), EC 2.3.1.51
   1-hexadecanoyl-sn-glycerol 3-phosphate + Palmitoyl-ACP (n-C16:0ACP) → acyl carrier protein + 1,2-dihexadecanoyl-sn-glycerol 3-phosphate  (cytosol)
   Genes: 0000000.0.peg.816 or 0000000.0.peg.993

82. Lysophospholipase L1 (2-acylglycerophosphotidate, n-C16:0), EC 3.1.1.5
   1-hexadecanoyl-sn-glycerol 3-phosphate + Water → Glycerol 3-phosphate + proton + Hexadecanoate (n-C16:0)  (cytosol)
   Genes: 0000000.0.peg.1368 or 0000000.0.peg.1512

83. glycerol-3-phosphate acyltransferase (C16:1), EC 2.3.1.15
   Glycerol 3-phosphate + cis-hexadec-9-enoyl-[acyl-carrier protein] (n-C16:1) → 1-hexadec-9-enoyl-sn-glycerol 3-phosphate + acyl carrier protein  (cytosol)
   Genes: 0000000.0.peg.587 and 0000000.0.peg.642

84. 1-hexadec-7-enoyl-sn-glycerol 3-phosphate O-acyltransferase (n-C16:1), EC 2.3.1.51
   1-hexadec-9-enoyl-sn-glycerol 3-phosphate + cis-hexadec-9-enoyl-[acyl-carrier protein] (n-C16:1) → acyl carrier protein + 1,2-dihexadec-9-enoyl-sn-glycerol 3-phosphate  (cytosol)
   Genes: 0000000.0.peg.816 or 0000000.0.peg.993

85. Lysophospholipase L1 (2-acylglycerophosphotidate, n-C16:1), EC 3.1.1.5
   1-hexadec-9-enoyl-sn-glycerol 3-phosphate + Water → Glycerol 3-phosphate + proton + Hexadecenoate (n-C16:1)  (cytosol)
   Genes: 0000000.0.peg.1368 or 0000000.0.peg.1512

86. glycerol-3-phosphate acyltransferase (C18:0), EC 2.3.1.15
   Glycerol 3-phosphate + Octadecanoyl-ACP (n-C18:0ACP) → 1-octadecanoyl-sn-glycerol 3-phosphate + acyl carrier protein  (cytosol)
   Genes: 0000000.0.peg.587 and 0000000.0.peg.642

87. 1-octadecanoyl-sn-glycerol 3-phosphate O-acyltransferase (n-C18:0), EC 2.3.1.51
   1-octadecanoyl-sn-glycerol 3-phosphate + Octadecanoyl-ACP (n-C18:0ACP) → acyl carrier protein + 1,2-dioctadecanoyl-sn-glycerol 3-phosphate  (cytosol)
   Genes: 0000000.0.peg.816 or 0000000.0.peg.993

88. Lysophospholipase L1 (2-acylglycerophosphotidate, n-C18:0), EC 3.1.1.5
   1-octadecanoyl-sn-glycerol 3-phosphate + Water → Glycerol 3-phosphate + proton + octadecanoate (n-C18:0)  (cytosol)
   Genes: 0000000.0.peg.1368 or 0000000.0.peg.1512

89. glycerol-3-phosphate acyltransferase (C18:1), EC 2.3.1.15
   Glycerol 3-phosphate + cis-octadec-11-enoyl-[acyl-carrier protein] (n-C18:1) → 1-octadec-11-enoyl-sn-glycerol 3-phosphate + acyl carrier protein  (cytosol)
   Genes: 0000000.0.peg.587 and 0000000.0.peg.642

90. 1-octadec-7-enoyl-sn-glycerol 3-phosphate O-acyltransferase (n-C18:1), EC 2.3.1.51
   1-octadec-11-enoyl-sn-glycerol 3-phosphate + cis-octadec-11-enoyl-[acyl-carrier protein] (n-C18:1) → acyl carrier protein + 1,2-dioctadec-11-enoyl-sn-glycerol 3-phosphate  (cytosol)
   Genes: 0000000.0.peg.816 or 0000000.0.peg.993

91. Lysophospholipase L1 (2-acylglycerophosphotidate, n-C18:1), EC 3.1.1.5
   1-octadec-11-enoyl-sn-glycerol 3-phosphate + Water → Glycerol 3-phosphate + proton + octadecenoate (n-C18:1)  (cytosol)
   Genes: 0000000.0.peg.1368 or 0000000.0.peg.1512

92. glycerol-3-phosphate dehydrogenase (NAD), EC 1.1.1.94
   Glycerol 3-phosphate + Nicotinamide adenine dinucleotide ⇌ Dihydroxyacetone phosphate + proton + Nicotinamide adenine dinucleotide - reduced  (cytosol)
   Genes: 0000000.0.peg.641

93. anteisoheptadecanoyl-Diacylglycerol kinase, EC 2.7.1.107
   1,2-Dianteisoheptadecanoyl-sn-glycerol + ATP → ADP + proton + 1,2-dianteisoheptadecanoyl-sn-glycerol 3-phosphate (14-methyl-hexadecanoyl, anteiso-C17)  (cytosol)
   Genes: 0000000.0.peg.315

94. anteisopentadecanoyl-Diacylglycerol kinase, EC 2.7.1.107
   1,2-Dianteisopentadecanoyl-sn-glycerol + ATP → ADP + proton + 1,2-dianteisopentadecanoyl-sn-glycerol 3-phosphate (12-methyl-tetradecanoyl, anteiso-C15)  (cytosol)
   Genes: 0000000.0.peg.315

95. isoheptadecanoyl-Diacylglycerol kinase, EC 2.7.1.107
   1,2-Diisoheptadecanoyl-sn-glycerol + ATP → ADP + proton + 1,2-diisoheptadecanoyl-sn-glycerol 3-phosphate (15-methyl-hexadecanoyl, iso-C17)  (cytosol)
   Genes: 0000000.0.peg.315

96. isohexadecanoyl-Diacylglycerol kinase, EC 2.7.1.107
   1,2-Diisohexadecanoyl-sn-glycerol + ATP → ADP + proton + 1,2-diisohexadecanoyl-sn-glycerol 3-phosphate (14-methyl-pentadecanoyl, iso-C16)  (cytosol)
   Genes: 0000000.0.peg.315

97. isopentadecanoyl-Diacylglycerol kinase, EC 2.7.1.107
   1,2-Diisopentadecanoyl-sn-glycerol + ATP → ADP + proton + 1,2-diisopentadecanoyl-sn-glycerol 3-phosphate (13-methyl-tetradecanoyl, iso-C15)  (cytosol)
   Genes: 0000000.0.peg.315

98. isotetradecanoyl-Diacylglycerol kinase, EC 2.7.1.107
   1,2-Diisotetradecanoyl-sn-glycerol + ATP → ADP + proton + 1,2-diisotetradecanoyl-sn-glycerol 3-phosphate (12-methyl-tridecanoyl, iso-C14)  (cytosol)
   Genes: 0000000.0.peg.315

99. Lysophospholipase L1 (2-acylglycerophosphoethanolamine, n-C12:0), EC 3.1.1.5
   1-Acyl-sn-glycero-3-phosphoethanolamine (n-C12:0) + Water → laurate + sn-Glycero-3-phosphoethanolamine + proton  (cytosol)
   Genes: 0000000.0.peg.1368 or 0000000.0.peg.1512

100. Glycerophosphodiester phosphodiesterase (Glycerophosphoethanolamine), EC 3.1.4.46
   sn-Glycero-3-phosphoethanolamine + Water → etha + Glycerol 3-phosphate + proton  (cytosol)
   Genes: 0000000.0.peg.1292 or 0000000.0.peg.2581

101. Lysophospholipase L1 (2-acylglycerophosphoethanolamine, n-C14:0), EC 3.1.1.5
   1-Acyl-sn-glycero-3-phosphoethanolamine (n-C14:0) + Water → sn-Glycero-3-phosphoethanolamine + proton + tetradecanoate (n-C14:0)  (cytosol)
   Genes: 0000000.0.peg.1368 or 0000000.0.peg.1512

102. Lysophospholipase L1 (2-acylglycerophosphoethanolamine, n-C14:1), EC 3.1.1.5
   1-Acyl-sn-glycero-3-phosphoethanolamine (n-C14:1) + Water → sn-Glycero-3-phosphoethanolamine + proton + tetradecenoate (n-C14:1)  (cytosol)
   Genes: 0000000.0.peg.1368 or 0000000.0.peg.1512

103. Lysophospholipase L1 (2-acylglycerophosphoethanolamine, n-C16:0), EC 3.1.1.5
   1-Acyl-sn-glycero-3-phosphoethanolamine (n-C16:0) + Water → sn-Glycero-3-phosphoethanolamine + proton + Hexadecanoate (n-C16:0)  (cytosol)
   Genes: 0000000.0.peg.1368 or 0000000.0.peg.1512

104. Lysophospholipase L1 (2-acylglycerophosphoethanolamine, n-C16:1), EC 3.1.1.5
   1-Acyl-sn-glycero-3-phosphoethanolamine (n-C16:1) + Water → sn-Glycero-3-phosphoethanolamine + proton + Hexadecenoate (n-C16:1)  (cytosol)
   Genes: 0000000.0.peg.1368 or 0000000.0.peg.1512

105. Lysophospholipase L1 (2-acylglycerophosphoethanolamine, n-C18:0), EC 3.1.1.5
   1-Acyl-sn-glycero-3-phosphoethanolamine (n-C18:0) + Water → sn-Glycero-3-phosphoethanolamine + proton + octadecanoate (n-C18:0)  (cytosol)
   Genes: 0000000.0.peg.1368 or 0000000.0.peg.1512

106. Lysophospholipase L1 (2-acylglycerophosphoethanolamine, n-C18:1), EC 3.1.1.5
   1-Acyl-sn-glycero-3-phosphoethanolamine (n-C18:1) + Water → sn-Glycero-3-phosphoethanolamine + proton + octadecenoate (n-C18:1)  (cytosol)
   Genes: 0000000.0.peg.1368 or 0000000.0.peg.1512

107. Lysophospholipase L1 (2-acylglycerophosphoglycerol, n-C12:0), EC 3.1.1.5
   1-Acyl-sn-glycero-3-phosphoglycerol (n-C12:0) + Water → laurate + Glycerophosphoglycerol + proton  (cytosol)
   Genes: 0000000.0.peg.1368 or 0000000.0.peg.1512

108. Glycerophosphodiester phosphodiesterase (Glycerophosphoglycerol), EC 3.1.4.46
   Glycerophosphoglycerol + Water → Glycerol 3-phosphate + Glycerol + proton  (cytosol)
   Genes: 0000000.0.peg.1292 or 0000000.0.peg.2581

109. Lysophospholipase L1 (2-acylglycerophosphoglycerol, n-C14:0), EC 3.1.1.5
   1-Acyl-sn-glycero-3-phosphoglycerol (n-C14:0) + Water → Glycerophosphoglycerol + proton + tetradecanoate (n-C14:0)  (cytosol)
   Genes: 0000000.0.peg.1368 or 0000000.0.peg.1512

110. Lysophospholipase L1 (2-acylglycerophosphoglycerol, n-C14:1), EC 3.1.1.5
   1-Acyl-sn-glycero-3-phosphoglycerol (n-C14:1) + Water → Glycerophosphoglycerol + proton + tetradecenoate (n-C14:1)  (cytosol)
   Genes: 0000000.0.peg.1368 or 0000000.0.peg.1512

111. Lysophospholipase L1 (2-acylglycerophosphoglycerol, n-C16:0), EC 3.1.1.5
   1-Acyl-sn-glycero-3-phosphoglycerol (n-C16:0) + Water → Glycerophosphoglycerol + proton + Hexadecanoate (n-C16:0)  (cytosol)
   Genes: 0000000.0.peg.1368 or 0000000.0.peg.1512

112. Lysophospholipase L1 (2-acylglycerophosphoglycerol, n-C16:1), EC 3.1.1.5
   1-Acyl-sn-glycero-3-phosphoglycerol (n-C16:1) + Water → Glycerophosphoglycerol + proton + Hexadecenoate (n-C16:1)  (cytosol)
   Genes: 0000000.0.peg.1368 or 0000000.0.peg.1512

113. Lysophospholipase L1 (2-acylglycerophosphoglycerol, n-C18:0), EC 3.1.1.5
   1-Acyl-sn-glycero-3-phosphoglycerol (n-C18:0) + Water → Glycerophosphoglycerol + proton + octadecanoate (n-C18:0)  (cytosol)
   Genes: 0000000.0.peg.1368 or 0000000.0.peg.1512

114. Lysophospholipase L1 (2-acylglycerophosphoglycerol, n-C18:1), EC 3.1.1.5
   1-Acyl-sn-glycero-3-phosphoglycerol (n-C18:1) + Water → Glycerophosphoglycerol + proton + octadecenoate (n-C18:1)  (cytosol)
   Genes: 0000000.0.peg.1368 or 0000000.0.peg.1512

115. Lysophospholipase L2 (2-acylglycerophosphotidate, n-C12:0), EC 3.1.1.5
   2-dodecanoyl-sn-glycerol 3-phosphate + Water → laurate + Glycerol 3-phosphate + 2 proton  (cytosol)
   Genes: 0000000.0.peg.1368 or 0000000.0.peg.1512

116. Lysophospholipase L2 (2-acylglycerophosphotidate, n-C14:0), EC 3.1.1.5
   2-tetradecanoyl-sn-glycerol 3-phosphate + Water → Glycerol 3-phosphate + 2 proton + tetradecanoate (n-C14:0)  (cytosol)
   Genes: 0000000.0.peg.1368 or 0000000.0.peg.1512

117. Lysophospholipase L2 (2-acylglycerophosphotidate, n-C14:1), EC 3.1.1.5
   2-tetradec-7-enoyl-sn-glycerol 3-phosphate + Water → Glycerol 3-phosphate + 2 proton + tetradecenoate (n-C14:1)  (cytosol)
   Genes: 0000000.0.peg.1368 or 0000000.0.peg.1512

118. Lysophospholipase L2 (2-acylglycerophosphotidate, n-C16:0), EC 3.1.1.5
   2-hexadecanoyl-sn-glycerol 3-phosphate + Water → Glycerol 3-phosphate + 2 proton + Hexadecanoate (n-C16:0)  (cytosol)
   Genes: 0000000.0.peg.1368 or 0000000.0.peg.1512

119. Lysophospholipase L2 (2-acylglycerophosphotidate, n-C16:1), EC 3.1.1.5
   2-hexadec-9-enoyl-sn-glycerol 3-phosphate + Water → Glycerol 3-phosphate + 2 proton + Hexadecenoate (n-C16:1)  (cytosol)
   Genes: 0000000.0.peg.1368 or 0000000.0.peg.1512

120. Lysophospholipase L2 (2-acylglycerophosphotidate, n-C18:0), EC 3.1.1.5
   2-octadecanoyl-sn-glycerol 3-phosphate + Water → Glycerol 3-phosphate + 2 proton + octadecanoate (n-C18:0)  (cytosol)
   Genes: 0000000.0.peg.1368 or 0000000.0.peg.1512

121. Lysophospholipase L2 (2-acylglycerophosphotidate, n-C18:1), EC 3.1.1.5
   2-octadec-11-enoyl-sn-glycerol 3-phosphate + Water → Glycerol 3-phosphate + 2 proton + octadecenoate (n-C18:1)  (cytosol)
   Genes: 0000000.0.peg.1368 or 0000000.0.peg.1512

122. Lysophospholipase L2 (2-acylglycerophosphoethanolamine, n-C12:0), EC 3.1.1.5
   2-Acyl-sn-glycero-3-phosphoethanolamine (n-C12:0) + Water → laurate + sn-Glycero-3-phosphoethanolamine + proton  (cytosol)
   Genes: 0000000.0.peg.1368 or 0000000.0.peg.1512

123. Lysophospholipase L2 (2-acylglycerophosphoethanolamine, n-C14:0), EC 3.1.1.5
   2-Acyl-sn-glycero-3-phosphoethanolamine (n-C14:0) + Water → sn-Glycero-3-phosphoethanolamine + proton + tetradecanoate (n-C14:0)  (cytosol)
   Genes: 0000000.0.peg.1368 or 0000000.0.peg.1512

124. Lysophospholipase L2 (2-acylglycerophosphoethanolamine, n-C14:1), EC 3.1.1.5
   2-Acyl-sn-glycero-3-phosphoethanolamine (n-C14:1) + Water → sn-Glycero-3-phosphoethanolamine + proton + tetradecenoate (n-C14:1)  (cytosol)
   Genes: 0000000.0.peg.1368 or 0000000.0.peg.1512

125. Lysophospholipase L2 (2-acylglycerophosphoethanolamine, n-C16:0), EC 3.1.1.5
   2-Acyl-sn-glycero-3-phosphoethanolamine (n-C16:0) + Water → sn-Glycero-3-phosphoethanolamine + proton + Hexadecanoate (n-C16:0)  (cytosol)
   Genes: 0000000.0.peg.1368 or 0000000.0.peg.1512

126. Lysophospholipase L2 (2-acylglycerophosphoethanolamine, n-C16:1), EC 3.1.1.5
   2-Acyl-sn-glycero-3-phosphoethanolamine (n-C16:1) + Water → sn-Glycero-3-phosphoethanolamine + proton + Hexadecenoate (n-C16:1)  (cytosol)
   Genes: 0000000.0.peg.1368 or 0000000.0.peg.1512

127. Lysophospholipase L2 (2-acylglycerophosphoethanolamine, n-C18:0), EC 3.1.1.5
   2-Acyl-sn-glycero-3-phosphoethanolamine (n-C18:0) + Water → sn-Glycero-3-phosphoethanolamine + proton + octadecanoate (n-C18:0)  (cytosol)
   Genes: 0000000.0.peg.1368 or 0000000.0.peg.1512

128. Lysophospholipase L2 (2-acylglycerophosphoethanolamine, n-C18:1), EC 3.1.1.5
   2-Acyl-sn-glycero-3-phosphoethanolamine (n-C18:1) + Water → sn-Glycero-3-phosphoethanolamine + proton + octadecenoate (n-C18:1)  (cytosol)
   Genes: 0000000.0.peg.1368 or 0000000.0.peg.1512

129. Lysophospholipase L2 (2-acylglycerophosphoglycerol, n-C12:0), EC 3.1.1.5
   2-Acyl-sn-glycero-3-phosphoglycerol (n-C12:0) + Water → laurate + Glycerophosphoglycerol + proton  (cytosol)
   Genes: 0000000.0.peg.1368 or 0000000.0.peg.1512

130. Lysophospholipase L2 (2-acylglycerophosphoglycerol, n-C14:0), EC 3.1.1.5
   2-Acyl-sn-glycero-3-phosphoglycerol (n-C14:0) + Water → Glycerophosphoglycerol + proton + tetradecanoate (n-C14:0)  (cytosol)
   Genes: 0000000.0.peg.1368 or 0000000.0.peg.1512

131. Lysophospholipase L2 (2-acylglycerophosphoglycerol, n-C14:1), EC 3.1.1.5
   2-Acyl-sn-glycero-3-phosphoglycerol (n-C14:1) + Water → Glycerophosphoglycerol + proton + tetradecenoate (n-C14:1)  (cytosol)
   Genes: 0000000.0.peg.1368 or 0000000.0.peg.1512

132. Lysophospholipase L2 (2-acylglycerophosphoglycerol, n-C16:0), EC 3.1.1.5
   2-Acyl-sn-glycero-3-phosphoglycerol (n-C16:0) + Water → Glycerophosphoglycerol + proton + Hexadecanoate (n-C16:0)  (cytosol)
   Genes: 0000000.0.peg.1368 or 0000000.0.peg.1512

133. Lysophospholipase L2 (2-acylglycerophosphoglycerol, n-C16:1), EC 3.1.1.5
   2-Acyl-sn-glycero-3-phosphoglycerol (n-C16:1) + Water → Glycerophosphoglycerol + proton + Hexadecenoate (n-C16:1)  (cytosol)
   Genes: 0000000.0.peg.1368 or 0000000.0.peg.1512

134. Lysophospholipase L2 (2-acylglycerophosphoglycerol, n-C18:0), EC 3.1.1.5
   2-Acyl-sn-glycero-3-phosphoglycerol (n-C18:0) + Water → Glycerophosphoglycerol + proton + octadecanoate (n-C18:0)  (cytosol)
   Genes: 0000000.0.peg.1368 or 0000000.0.peg.1512

135. Lysophospholipase L2 (2-acylglycerophosphoglycerol, n-C18:1), EC 3.1.1.5
   2-Acyl-sn-glycero-3-phosphoglycerol (n-C18:1) + Water → Glycerophosphoglycerol + proton + octadecenoate (n-C18:1)  (cytosol)
   Genes: 0000000.0.peg.1368 or 0000000.0.peg.1512